AGORA 1.03 Bacteroides sp. 2_1_22: Butanoate metabolism
Organism: Bacteroides sp. 2_1_22
3 reactions and 5 genes.

1. acetoin dehydrogenase complex (ACTNDH)
   (R)-Acetoin + CoA + NAD+ <-> acetaldehyde + Acetyl-CoA + H+ + NADH  (cytosol)
   Genes: 469588.3.peg.2649 and 469588.3.peg.2651 and 469588.3.peg.2652

2. Butyrate kinase, reversible (BUTKr), EC 2.7.2.7
   ATP + butyrate <-> ADP + Butanoyl phosphate  (cytosol)
   Genes: 469588.3.peg.4086

3. Phosphate butyryltransferase (EC 2.3.1.19) (PBUTT)
   Butanoyl-CoA + phosphate <-> Butanoyl phosphate + CoA  (cytosol)
   Genes: 469588.3.peg.4087

Genes: 469588.3.peg.2649, 469588.3.peg.2651, 469588.3.peg.2652, 469588.3.peg.4086, 469588.3.peg.4087